S-Adenosyl-L-Methionine Biosynthesis (SMP0429022)

Organism: Fusobacterium nucleatum subsp. animalis 7_1
Category: Metabolite Pathway / Metabolic
Propagated by homology from SMP0000857

Summary:
S-adenosyl-L-methionine biosynthesis(SAM) is synthesized in the cytosol of the cell from L-methionine and ATP. This reaction is catalyzed by methionine adenosyltransferase. L methione is taken up from the environment through a complex reaction coupled transport and then proceeds too synthesize the s adenosylmethionine through a adenosylmethionine synthase. S-adenosylmethionine then interacts with a hydrogen ion through an adenosylmethionine decarboxylase resulting in a carbon dioxide and a S-adenosyl 3-methioninamine. This compound interacts with a putrescine through a spermidine synthase resulting in a spermidine, a hydrogen ion and a S-methyl-5'-thioadenosine. The latter compound is degraded by interacting with a water molecule through a 5' methylthioadenosine nucleosidase resulting in an adenine and a S-methylthioribose which is then release into the environment